Riboflavin metabolism - Yersinia pestis Z176003
KEGG pathway ypz00740
Organism: Yersinia pestis Z176003 (Prokaryotes > Bacteria > Enterobacteria > Yersinia)
Projected from a reference pathway through KEGG orthologs, so not all of it need apply to this organism.
Class: Metabolism > Metabolism of cofactors and vitamins

[Riboflavin biosynthesis, plants and bacteria, GTP => riboflavin/FMN/FAD (module M00125, complete in this genome)]
Step 1: GTP => 2,5-Diamino-6-(5-phospho-D-ribosylamino)pyrimidin-4(3H)-one. GTP + 4 H2O <=> Formate + 2,5-Diamino-6-(5-phospho-D-ribosylamino)pyrimidin-4(3H)-one + 2 Orthophosphate (R00425, EC 3.5.4.25). Catalysed by GTP cyclohydrolase II: ribA (YPZ3_1631).
Step 2: 2,5-Diamino-6-(5-phospho-D-ribosylamino)pyrimidin-4(3H)-one => 5-Amino-6-(5'-phosphoribosylamino)uracil. 2,5-Diamino-6-(5-phospho-D-ribosylamino)pyrimidin-4(3H)-one + H2O <=> 5-Amino-6-(5'-phosphoribosylamino)uracil + Ammonia (R03459, EC 3.5.4.26). Catalysed by diaminohydroxyphosphoribosylaminopyrimidine deaminase / 5-amino-6-(5-phosphoribosylamino)uracil reductase: ribD (YPZ3_2801).
Step 3: 5-Amino-6-(5'-phosphoribosylamino)uracil => 5-Amino-6-(5'-phospho-D-ribitylamino)uracil. 5-Amino-6-(5'-phospho-D-ribitylamino)uracil + NADP+ <=> 5-Amino-6-(5'-phosphoribosylamino)uracil + NADPH + H+ (R03458, EC 1.1.1.193). Catalysed by diaminohydroxyphosphoribosylaminopyrimidine deaminase / 5-amino-6-(5-phosphoribosylamino)uracil reductase: ribD.
Step 4: 5-Amino-6-(5'-phospho-D-ribitylamino)uracil => 5-Amino-6-(1-D-ribitylamino)uracil. 5-Amino-6-(5'-phospho-D-ribitylamino)uracil + H2O <=> 5-Amino-6-(1-D-ribitylamino)uracil + Orthophosphate (R07280, EC 3.1.3.104). Catalysed by FMN hydrolase / 5-amino-6-(5-phospho-D-ribitylamino)uracil phosphatase: YPZ3_3397.
Step 5: New starting compound: D-Ribulose 5-phosphate => L-3,4-Dihydroxybutan-2-one 4-phosphate. D-Ribulose 5-phosphate <=> L-3,4-Dihydroxybutan-2-one 4-phosphate + Formate (R07281, EC 4.1.99.12). Catalysed by 3,4-dihydroxy 2-butanone 4-phosphate synthase: ribB (YPZ3_0616).
Step 6: 5-Amino-6-(1-D-ribitylamino)uracil + L-3,4-Dihydroxybutan-2-one 4-phosphate => 6,7-Dimethyl-8-(D-ribityl)lumazine. 5-Amino-6-(1-D-ribitylamino)uracil + L-3,4-Dihydroxybutan-2-one 4-phosphate <=> 6,7-Dimethyl-8-(D-ribityl)lumazine + 2 H2O + Orthophosphate (R04457, EC 2.5.1.78). Catalysed by 6,7-dimethyl-8-ribityllumazine synthase: ribH (YPZ3_2800).
Step 7: 6,7-Dimethyl-8-(D-ribityl)lumazine => Riboflavin. 2 6,7-Dimethyl-8-(D-ribityl)lumazine <=> Riboflavin + 5-Amino-6-(1-D-ribitylamino)uracil (R00066, EC 2.5.1.9). Catalysed by riboflavin synthase: ribE (YPZ3_1494).
Step 8: Riboflavin => FMN. ATP + Riboflavin <=> ADP + FMN (R00549, EC 2.7.1.26). Catalysed by riboflavin kinase / FMN adenylyltransferase: YPZ3_0459, YPZ3_0460.
Step 9: FMN => FAD. ATP + FMN <=> Diphosphate + FAD (R00161, EC 2.7.7.2). Catalysed by riboflavin kinase / FMN adenylyltransferase: YPZ3_0459, YPZ3_0460.

[Further reactions]
  FMN => Riboflavin. FMN + H2O <=> Riboflavin + Orthophosphate (R00548, EC 3.1.3.102, 3.1.3.2). Catalysed by 4-phytase / acid phosphatase: YPZ3_2046; FMN hydrolase / 5-amino-6-(5-phospho-D-ribitylamino)uracil phosphatase: YPZ3_3397.
  Riboflavin => Reduced riboflavin. Reduced riboflavin + NADP+ <=> Riboflavin + NADPH + H+ (R05707, EC 1.5.1.41). Catalysed by NAD(P)H-flavin reductase: fadI (YPZ3_3326).
  FMN => Reduced FMN. Reduced FMN + NAD+ <=> FMN + NADH + H+ (R05705, EC 1.5.1.36, 1.5.1.41). Catalysed by flavin reductase (NADH): hpaC (YPZ3_1948); NAD(P)H-flavin reductase: fadI.
  Dimethylallyl phosphate + Reduced FMN => Prenylated FMNH2. Dimethylallyl phosphate + Reduced FMN <=> Prenylated FMNH2 + Orthophosphate (R11225, EC 2.5.1.129). Catalysed by flavin prenyltransferase: ubiX (YPZ3_2532).
  FMN => Reduced FMN. Reduced FMN + NADP+ <=> FMN + NADPH + H+ (R05706, EC 1.5.1.38). Catalysed by FMN reductase: ssuE (YPZ3_3113).
  Riboflavin => Reduced riboflavin. Reduced riboflavin + NAD+ <=> Riboflavin + NADH + H+ (R09750, EC 1.5.1.36, 1.5.1.41). Catalysed by flavin reductase (NADH): hpaC; NAD(P)H-flavin reductase: fadI.
  FAD => FADH2. FADH2 + NAD+ <=> FAD + NADH + H+ (R09748, EC 1.5.1.36). Catalysed by flavin reductase (NADH): hpaC.
  Dimethylallyl diphosphate => Dimethylallyl phosphate. Dimethylallyl diphosphate + H2O <=> Dimethylallyl phosphate + Orthophosphate (R12896, EC 3.6.1.-). Catalysed by ADP-ribose diphosphatase: YPZ3_0621; phosphatase NudJ: YPZ3_2053.

[Modules complete in this genome]
  Riboflavin biosynthesis, plants and bacteria, GTP => riboflavin/FMN/FAD (M00125)
